Serinicoccus-marinus (paromita98/RECONSTRUCTION-OF-GENOME-SCALE-METABOLIC-MODEL): chorismate biosynthesis from 3-dehydroquinate
Organism: Serinicoccus marinus
6 reactions and 2 genes.

1. ATP:shikimate 3-phosphotransferase (rxn01739_c0), EC 2.7.1.71
   ATP + Shikimate -> H+ + ADP + 3-phosphoshikimate  (cytosol)

2. Phosphoenolpyruvate:3-phosphoshikimate 5-O-(1-carboxyvinyl)-transferase (rxn02476_c0), EC 2.5.1.19
   Phosphoenolpyruvate + 3-phosphoshikimate <-> Phosphate + 5-O--1-Carboxyvinyl-3-phosphoshikimate  (cytosol)
   Genes: NZ_CP043808_1_2354779_2356083

3. 5-O-(1-Carboxyvinyl)-3-phosphoshikimate phosphate-lyase (chorismate-forming) (rxn01255_c0), EC 4.2.3.5, 4.6.1.4
   5-O--1-Carboxyvinyl-3-phosphoshikimate -> Phosphate + Chorismate  (cytosol)
   Genes: NZ_CP043808_1_1859993_1858767

4. Shikimate:NADP+ 3-oxidoreductase (rxn01740_c0), EC 1.1.1.25
   NADP + Shikimate <-> H+ + NADPH + 3-Dehydroshikimate  (cytosol)

5. Shikimate:NADP+ 5-oxidoreductase (rxn01741_c0), EC 1.1.1.25
   NADP + Shikimate <-> H+ + NADPH + 5-Dehydroshikimate  (cytosol)

6. 3-Dehydroquinate hydro-lyase (rxn02213_c0), EC 4.2.1.10
   5-Dehydroquinate -> H2O + 3-Dehydroshikimate  (cytosol)

Genes: NZ_CP043808_1_1859993_1858767, NZ_CP043808_1_2354779_2356083